One subsystem of Pseudomonas_E_sp__S3_bc03__testmultiplegenomes_RAST_fbamodel_SEED_model (TheMEMOLab/SalmonMicrobialGenomeAtlas_SMGA), a genome-scale metabolic model of an organism or community that the file does not name: 38 reactions and 70 genes.
The model file names no subsystems; reactions are grouped by the subsystem or pathway that their identifiers have in BiGG, VMH, KEGG or MetaCyc, so a group may be only a fragment of its pathway.

1. trans-4-Hydroxy-L-proline 2-epimerase, EC 5.1.1.8
   trans-4-Hydroxy-L-proline <-> cis-4-Hydroxy-D-proline  (cytosol_0)
   Genes: Pseudomonas_E_sp._S3_bc03__testmultiplegenomes.RAST.CDS.5534 or Pseudomonas_E_sp._S3_bc03__testmultiplegenomes.RAST.CDS.5533

2. Creatinine iminohydrolase, EC 3.5.4.1, 3.5.4.21
   H2O + H+ + Creatinine <-> NH3 + N-Methylhydantoin  (cytosol_0)
   Genes: Pseudomonas_E_sp._S3_bc03__testmultiplegenomes.RAST.CDS.5539 or Pseudomonas_E_sp._S3_bc03__testmultiplegenomes.RAST.CDS.5910 or Pseudomonas_E_sp._S3_bc03__testmultiplegenomes.RAST.CDS.4957

3. 1-Pyrroline-4-hydroxy-2-carboxylate aminohydrolase (decyclizing), EC 3.5.4.22
   NH3 + 2,5-Dioxopentanoate -> H2O + H+ + 1-Pyrroline-4-hydroxy-2-carboxylate  (cytosol_0)
   Genes: Pseudomonas_E_sp._S3_bc03__testmultiplegenomes.RAST.CDS.5532

4. gamma-glutamyl-gamma aminobutyric acid dehydrogenase, EC 1.2.1.-
   H2O + NADP + gamma-glutamyl-gamma-butyraldehyde -> NADPH + 2 H+ + gamma-Glutamyl-GABA  (cytosol_0)
   Genes: Pseudomonas_E_sp._S3_bc03__testmultiplegenomes.RAST.CDS.403

5. 4-(Glutamylamino)butanoate amidohydrolase, EC 3.5.1.94
   H2O + gamma-Glutamyl-GABA <-> L-Glutamate + GABA  (cytosol_0)
   Genes: Pseudomonas_E_sp._S3_bc03__testmultiplegenomes.RAST.CDS.405

6. N2-succinyl-L-ornithine:2-oxoglutarate 5-aminotransferase, EC 2.6.1.13, 2.6.1.81
   2-Oxoglutarate + N2-Succinyl-L-ornithine <-> L-Glutamate + N-Succinyl-L-glutamate 5-semialdehyde  (cytosol_0)
   Genes: Pseudomonas_E_sp._S3_bc03__testmultiplegenomes.RAST.CDS.4331

7. ATP:L-glutamate 5-phosphotransferase, EC 2.7.2.11
   ATP + L-Glutamate -> ADP + L-Glutamyl 5-phosphate  (cytosol_0)
   Genes: Pseudomonas_E_sp._S3_bc03__testmultiplegenomes.RAST.CDS.3678

8. L glutamate 5 semialdehyde NADP plus 5 oxidoreductase phosphorylating, EC 1.2.1.41
   NADPH + H+ + L-Glutamyl 5-phosphate -> NADP + Phosphate + L-Glutamate5-semialdehyde  (cytosol_0)
   Genes: Pseudomonas_E_sp._S3_bc03__testmultiplegenomes.RAST.CDS.3551 or Pseudomonas_E_sp._S3_bc03__testmultiplegenomes.RAST.CDS.369

9. L-glutamate 5-semialdehyde dehydratase (spontaneous)
   L-Glutamate5-semialdehyde -> H2O + H+ + 1-Pyrroline-5-carboxylate  (cytosol_0)
   Genes: unknown gene

10. Proline dehydrogenase, EC 1.5.99.8
   FAD + L-Proline <-> FADH2 + 1-Pyrroline-5-carboxylate  (cytosol_0)
   Genes: Pseudomonas_E_sp._S3_bc03__testmultiplegenomes.RAST.CDS.2242

11. L-Proline:NADP+ 5-oxidoreductase, EC 1.5.1.2
   NADP + L-Proline <-> NADPH + 2 H+ + 1-Pyrroline-5-carboxylate  (cytosol_0)
   Genes: Pseudomonas_E_sp._S3_bc03__testmultiplegenomes.RAST.CDS.3329

12. L-Proline:NAD+ 5-oxidoreductase, EC 1.5.1.2
   NAD + L-Proline <-> NADH + 2 H+ + 1-Pyrroline-5-carboxylate  (cytosol_0)
   Genes: Pseudomonas_E_sp._S3_bc03__testmultiplegenomes.RAST.CDS.3329

13. L-Glutamate 5-semialdehyde:NAD+ oxidoreductase, EC 1.2.1.88, 1.5.1.12
   H2O + NAD + L-Glutamate5-semialdehyde -> NADH + L-Glutamate + 2 H+  (cytosol_0)
   Genes: Pseudomonas_E_sp._S3_bc03__testmultiplegenomes.RAST.CDS.2242

14. Acetyl-CoA:L-glutamate N-acetyltransferase, EC 2.3.1.1
   Acetyl-CoA + L-Glutamate -> CoA + H+ + N-Acetyl-L-glutamate  (cytosol_0)
   Genes: (Pseudomonas_E_sp._S3_bc03__testmultiplegenomes.RAST.CDS.3093 or Pseudomonas_E_sp._S3_bc03__testmultiplegenomes.RAST.CDS.4177) or (Pseudomonas_E_sp._S3_bc03__testmultiplegenomes.RAST.CDS.4050 or Pseudomonas_E_sp._S3_bc03__testmultiplegenomes.RAST.CDS.363 or Pseudomonas_E_sp._S3_bc03__testmultiplegenomes.RAST.CDS.5109 or Pseudomonas_E_sp._S3_bc03__testmultiplegenomes.RAST.CDS.5291 or Pseudomonas_E_sp._S3_bc03__testmultiplegenomes.RAST.CDS.5108 or Pseudomonas_E_sp._S3_bc03__testmultiplegenomes.RAST.CDS.6055 or Pseudomonas_E_sp._S3_bc03__testmultiplegenomes.RAST.CDS.3612 or Pseudomonas_E_sp._S3_bc03__testmultiplegenomes.RAST.CDS.5607 or Pseudomonas_E_sp._S3_bc03__testmultiplegenomes.RAST.CDS.4263 or Pseudomonas_E_sp._S3_bc03__testmultiplegenomes.RAST.CDS.3534 or Pseudomonas_E_sp._S3_bc03__testmultiplegenomes.RAST.CDS.3289 or Pseudomonas_E_sp._S3_bc03__testmultiplegenomes.RAST.CDS.4285 or Pseudomonas_E_sp._S3_bc03__testmultiplegenomes.RAST.CDS.5677 or Pseudomonas_E_sp._S3_bc03__testmultiplegenomes.RAST.CDS.5308 or Pseudomonas_E_sp._S3_bc03__testmultiplegenomes.RAST.CDS.4283 or Pseudomonas_E_sp._S3_bc03__testmultiplegenomes.RAST.CDS.4473)

15. N2-Acetyl-L-ornithine:L-glutamate N-acetyltransferase, EC 2.3.1.35
   L-Glutamate + N-Acetylornithine <-> Ornithine + N-Acetyl-L-glutamate  (cytosol_0)
   Genes: Pseudomonas_E_sp._S3_bc03__testmultiplegenomes.RAST.CDS.4177

16. L ornithine carboxy lyase putrescine forming, EC 4.1.1.17
   Ornithine + H+ -> CO2 + Putrescine  (cytosol_0)
   Genes: Pseudomonas_E_sp._S3_bc03__testmultiplegenomes.RAST.CDS.1870

17. L ornithine ammonia lyase cyclizing L proline forming, EC 4.3.1.12
   Ornithine -> NH3 + L-Proline  (cytosol_0)
   Genes: Pseudomonas_E_sp._S3_bc03__testmultiplegenomes.RAST.CDS.1697

18. N2-Acetyl-L-ornithine amidohydrolase, EC 3.5.1.14, 3.5.1.16
   H2O + N-Acetylornithine <-> Acetate + Ornithine  (cytosol_0)
   Genes: Pseudomonas_E_sp._S3_bc03__testmultiplegenomes.RAST.CDS.3091

19. N-acetyl-L-citrulline amidohydrolase, EC 3.5.1.16
   H2O + N-Acetyl-L-citrulline <-> Acetate + Citrulline  (cytosol_0)
   Genes: Pseudomonas_E_sp._S3_bc03__testmultiplegenomes.RAST.CDS.3091

20. Carbamoyl-phosphate:L-ornithine carbamoyltransferase, EC 2.1.3.3
   Ornithine + Carbamoylphosphate -> Phosphate + H+ + Citrulline  (cytosol_0)
   Genes: Pseudomonas_E_sp._S3_bc03__testmultiplegenomes.RAST.CDS.4218 or Pseudomonas_E_sp._S3_bc03__testmultiplegenomes.RAST.CDS.4069

21. ATP:N-acetyl-L-glutamate 5-phosphotransferase, EC 2.7.2.8
   ATP + N-Acetyl-L-glutamate <-> ADP + n-acetylglutamyl-phosphate  (cytosol_0)
   Genes: Pseudomonas_E_sp._S3_bc03__testmultiplegenomes.RAST.CDS.2963

22. N acetyl L glutamate 5 semialdehyde NADP plus 5 oxidoreductase phosphrylating, EC 1.2.1.38
   NADPH + H+ + n-acetylglutamyl-phosphate -> NADP + Phosphate + 2-Acetamido-5-oxopentanoate  (cytosol_0)
   Genes: Pseudomonas_E_sp._S3_bc03__testmultiplegenomes.RAST.CDS.3425

23. N2-Acetyl-L-ornithine:2-oxoglutarate aminotransferase, EC 2.6.1.11
   2-Oxoglutarate + N-Acetylornithine <-> L-Glutamate + 2-Acetamido-5-oxopentanoate  (cytosol_0)
   Genes: Pseudomonas_E_sp._S3_bc03__testmultiplegenomes.RAST.CDS.3361 or Pseudomonas_E_sp._S3_bc03__testmultiplegenomes.RAST.CDS.3923

24. N-succinyl-L-glutamate amidohydrolase, EC 3.5.1.96
   H2O + N-Succinyl-L-glutamate <-> L-Glutamate + Succinate  (cytosol_0)
   Genes: Pseudomonas_E_sp._S3_bc03__testmultiplegenomes.RAST.CDS.4338

25. N-succinyl-L-glutamate 5-semialdehyde:NAD+ oxidoreductase, EC 1.2.1.-, 1.2.1.71
   H2O + NAD + N-Succinyl-L-glutamate 5-semialdehyde -> NADH + 2 H+ + N-Succinyl-L-glutamate  (cytosol_0)
   Genes: Pseudomonas_E_sp._S3_bc03__testmultiplegenomes.RAST.CDS.4335

26. 4-Guanidinobutanoate amidinohydrolase, EC 3.5.3.7
   H2O + 4-Guanidinobutanoate <-> Urea + GABA  (cytosol_0)
   Genes: Pseudomonas_E_sp._S3_bc03__testmultiplegenomes.RAST.CDS.1205

27. L-Arginine iminohydrolase, EC 3.5.3.6
   H2O + L-Arginine -> NH3 + Citrulline  (cytosol_0)
   Genes: Pseudomonas_E_sp._S3_bc03__testmultiplegenomes.RAST.CDS.4219

28. 4-Guanidinobutanamide amidohydrolase, EC 3.5.1.4
   H2O + 4-Guanidinobutanamide -> NH3 + 4-Guanidinobutanoate  (cytosol_0)
   Genes: Pseudomonas_E_sp._S3_bc03__testmultiplegenomes.RAST.CDS.4003 or Pseudomonas_E_sp._S3_bc03__testmultiplegenomes.RAST.CDS.5663 or Pseudomonas_E_sp._S3_bc03__testmultiplegenomes.RAST.CDS.3370

29. L arginine carboxy lyase agmatine forming, EC 4.1.1.19
   L-Arginine + H+ -> CO2 + Agmatine  (cytosol_0)
   Genes: Pseudomonas_E_sp._S3_bc03__testmultiplegenomes.RAST.CDS.2043

30. Agmatine amidinohydrolase, EC 3.5.3.11
   H2O + Agmatine -> Urea + Putrescine  (cytosol_0)
   Genes: Pseudomonas_E_sp._S3_bc03__testmultiplegenomes.RAST.CDS.5683

31. Agmatine iminohydrolase, EC 3.5.3.12
   H2O + Agmatine -> NH3 + N-Carbamoylputrescine  (cytosol_0)
   Genes: Pseudomonas_E_sp._S3_bc03__testmultiplegenomes.RAST.CDS.336 or Pseudomonas_E_sp._S3_bc03__testmultiplegenomes.RAST.CDS.2418

32. N-Carbamoylputrescine amidohydrolase, EC 3.5.1.53
   H2O + 2 H+ + N-Carbamoylputrescine -> CO2 + NH3 + Putrescine  (cytosol_0)
   Genes: Pseudomonas_E_sp._S3_bc03__testmultiplegenomes.RAST.CDS.2419 or Pseudomonas_E_sp._S3_bc03__testmultiplegenomes.RAST.CDS.82

33. succinyl-CoA:L-arginine N2-succinyltransferase, EC 2.3.1.109
   L-Arginine + Succinyl-CoA -> CoA + H+ + N2-Succinyl-L-arginine  (cytosol_0)
   Genes: (Pseudomonas_E_sp._S3_bc03__testmultiplegenomes.RAST.CDS.466 or Pseudomonas_E_sp._S3_bc03__testmultiplegenomes.RAST.CDS.4333) or (Pseudomonas_E_sp._S3_bc03__testmultiplegenomes.RAST.CDS.4334 or Pseudomonas_E_sp._S3_bc03__testmultiplegenomes.RAST.CDS.467)

34. N2-succinyl-L-arginine iminohydrolase (decarboxylating), EC 2.6.1.69, 3.5.3.23
   2 H2O + 2 H+ + N2-Succinyl-L-arginine -> CO2 + 2 NH3 + N2-Succinyl-L-ornithine  (cytosol_0)
   Genes: Pseudomonas_E_sp._S3_bc03__testmultiplegenomes.RAST.CDS.4336

35. 4-Aminobutyraldehyde:NAD+ oxidoreductase, EC 1.2.1.3
   H2O + NADP + 4-Aminobutanal -> NADPH + 2 H+ + GABA  (cytosol_0)
   Genes: Pseudomonas_E_sp._S3_bc03__testmultiplegenomes.RAST.CDS.969 or Pseudomonas_E_sp._S3_bc03__testmultiplegenomes.RAST.CDS.237 or Pseudomonas_E_sp._S3_bc03__testmultiplegenomes.RAST.CDS.3599 or Pseudomonas_E_sp._S3_bc03__testmultiplegenomes.RAST.CDS.682 or Pseudomonas_E_sp._S3_bc03__testmultiplegenomes.RAST.CDS.3168 or Pseudomonas_E_sp._S3_bc03__testmultiplegenomes.RAST.CDS.3538 or Pseudomonas_E_sp._S3_bc03__testmultiplegenomes.RAST.CDS.2974

36. 4-aminobutanal:NAD+ 1-oxidoreductase, EC 1.2.1.-, 1.2.1.19, 1.2.1.3
   H2O + NAD + 4-Aminobutanal -> NADH + 2 H+ + GABA  (cytosol_0)
   Genes: (Pseudomonas_E_sp._S3_bc03__testmultiplegenomes.RAST.CDS.969 or Pseudomonas_E_sp._S3_bc03__testmultiplegenomes.RAST.CDS.3599 or Pseudomonas_E_sp._S3_bc03__testmultiplegenomes.RAST.CDS.237 or Pseudomonas_E_sp._S3_bc03__testmultiplegenomes.RAST.CDS.682 or Pseudomonas_E_sp._S3_bc03__testmultiplegenomes.RAST.CDS.3168 or Pseudomonas_E_sp._S3_bc03__testmultiplegenomes.RAST.CDS.2974 or Pseudomonas_E_sp._S3_bc03__testmultiplegenomes.RAST.CDS.3538) or (Pseudomonas_E_sp._S3_bc03__testmultiplegenomes.RAST.CDS.1618 or Pseudomonas_E_sp._S3_bc03__testmultiplegenomes.RAST.CDS.1613)

37. rxn05126, EC 1.2.1.-
   H2O + NAD + gamma-glutamyl-gamma-butyraldehyde -> NADH + 2 H+ + gamma-Glutamyl-GABA  (cytosol_0)
   Genes: Pseudomonas_E_sp._S3_bc03__testmultiplegenomes.RAST.CDS.403

38. Urea-1-carboxylate amidohydrolase, EC 3.5.1.54
   H2O + 3 H+ + Allophanate -> 2 CO2 + 2 NH3  (cytosol_0)
   Genes: Pseudomonas_E_sp._S3_bc03__testmultiplegenomes.RAST.CDS.1252 and Pseudomonas_E_sp._S3_bc03__testmultiplegenomes.RAST.CDS.1251

Genes: Pseudomonas_E_sp._S3_bc03__testmultiplegenomes.RAST.CDS.5534, Pseudomonas_E_sp._S3_bc03__testmultiplegenomes.RAST.CDS.5533, Pseudomonas_E_sp._S3_bc03__testmultiplegenomes.RAST.CDS.4331, Pseudomonas_E_sp._S3_bc03__testmultiplegenomes.RAST.CDS.3678, Pseudomonas_E_sp._S3_bc03__testmultiplegenomes.RAST.CDS.3093, Pseudomonas_E_sp._S3_bc03__testmultiplegenomes.RAST.CDS.4177, Pseudomonas_E_sp._S3_bc03__testmultiplegenomes.RAST.CDS.4050, Pseudomonas_E_sp._S3_bc03__testmultiplegenomes.RAST.CDS.363, Pseudomonas_E_sp._S3_bc03__testmultiplegenomes.RAST.CDS.5109, Pseudomonas_E_sp._S3_bc03__testmultiplegenomes.RAST.CDS.5291, Pseudomonas_E_sp._S3_bc03__testmultiplegenomes.RAST.CDS.5108, Pseudomonas_E_sp._S3_bc03__testmultiplegenomes.RAST.CDS.6055, Pseudomonas_E_sp._S3_bc03__testmultiplegenomes.RAST.CDS.3612, Pseudomonas_E_sp._S3_bc03__testmultiplegenomes.RAST.CDS.5607, Pseudomonas_E_sp._S3_bc03__testmultiplegenomes.RAST.CDS.4263, Pseudomonas_E_sp._S3_bc03__testmultiplegenomes.RAST.CDS.3534, Pseudomonas_E_sp._S3_bc03__testmultiplegenomes.RAST.CDS.3289, Pseudomonas_E_sp._S3_bc03__testmultiplegenomes.RAST.CDS.4285, Pseudomonas_E_sp._S3_bc03__testmultiplegenomes.RAST.CDS.5677, Pseudomonas_E_sp._S3_bc03__testmultiplegenomes.RAST.CDS.5308, Pseudomonas_E_sp._S3_bc03__testmultiplegenomes.RAST.CDS.4283, Pseudomonas_E_sp._S3_bc03__testmultiplegenomes.RAST.CDS.4473, Pseudomonas_E_sp._S3_bc03__testmultiplegenomes.RAST.CDS.5539, Pseudomonas_E_sp._S3_bc03__testmultiplegenomes.RAST.CDS.5910, Pseudomonas_E_sp._S3_bc03__testmultiplegenomes.RAST.CDS.4957, Pseudomonas_E_sp._S3_bc03__testmultiplegenomes.RAST.CDS.1870, Pseudomonas_E_sp._S3_bc03__testmultiplegenomes.RAST.CDS.5532, Pseudomonas_E_sp._S3_bc03__testmultiplegenomes.RAST.CDS.403, Pseudomonas_E_sp._S3_bc03__testmultiplegenomes.RAST.CDS.4219, Pseudomonas_E_sp._S3_bc03__testmultiplegenomes.RAST.CDS.1697, Pseudomonas_E_sp._S3_bc03__testmultiplegenomes.RAST.CDS.2242, Pseudomonas_E_sp._S3_bc03__testmultiplegenomes.RAST.CDS.3361, Pseudomonas_E_sp._S3_bc03__testmultiplegenomes.RAST.CDS.3923, Pseudomonas_E_sp._S3_bc03__testmultiplegenomes.RAST.CDS.4003, Pseudomonas_E_sp._S3_bc03__testmultiplegenomes.RAST.CDS.5663, Pseudomonas_E_sp._S3_bc03__testmultiplegenomes.RAST.CDS.3370, Pseudomonas_E_sp._S3_bc03__testmultiplegenomes.RAST.CDS.2043, Pseudomonas_E_sp._S3_bc03__testmultiplegenomes.RAST.CDS.1205, Pseudomonas_E_sp._S3_bc03__testmultiplegenomes.RAST.CDS.466, Pseudomonas_E_sp._S3_bc03__testmultiplegenomes.RAST.CDS.4333, Pseudomonas_E_sp._S3_bc03__testmultiplegenomes.RAST.CDS.4334, Pseudomonas_E_sp._S3_bc03__testmultiplegenomes.RAST.CDS.467, Pseudomonas_E_sp._S3_bc03__testmultiplegenomes.RAST.CDS.2963, Pseudomonas_E_sp._S3_bc03__testmultiplegenomes.RAST.CDS.3329, Pseudomonas_E_sp._S3_bc03__testmultiplegenomes.RAST.CDS.4335, Pseudomonas_E_sp._S3_bc03__testmultiplegenomes.RAST.CDS.3091, Pseudomonas_E_sp._S3_bc03__testmultiplegenomes.RAST.CDS.2419, Pseudomonas_E_sp._S3_bc03__testmultiplegenomes.RAST.CDS.82, Pseudomonas_E_sp._S3_bc03__testmultiplegenomes.RAST.CDS.5683, Pseudomonas_E_sp._S3_bc03__testmultiplegenomes.RAST.CDS.4338, Pseudomonas_E_sp._S3_bc03__testmultiplegenomes.RAST.CDS.969, Pseudomonas_E_sp._S3_bc03__testmultiplegenomes.RAST.CDS.237, Pseudomonas_E_sp._S3_bc03__testmultiplegenomes.RAST.CDS.3599, Pseudomonas_E_sp._S3_bc03__testmultiplegenomes.RAST.CDS.682, Pseudomonas_E_sp._S3_bc03__testmultiplegenomes.RAST.CDS.3168, Pseudomonas_E_sp._S3_bc03__testmultiplegenomes.RAST.CDS.3538, Pseudomonas_E_sp._S3_bc03__testmultiplegenomes.RAST.CDS.2974, Pseudomonas_E_sp._S3_bc03__testmultiplegenomes.RAST.CDS.1618, Pseudomonas_E_sp._S3_bc03__testmultiplegenomes.RAST.CDS.1613, Pseudomonas_E_sp._S3_bc03__testmultiplegenomes.RAST.CDS.4336, Pseudomonas_E_sp._S3_bc03__testmultiplegenomes.RAST.CDS.3551, Pseudomonas_E_sp._S3_bc03__testmultiplegenomes.RAST.CDS.369, Pseudomonas_E_sp._S3_bc03__testmultiplegenomes.RAST.CDS.405, Pseudomonas_E_sp._S3_bc03__testmultiplegenomes.RAST.CDS.3425, Pseudomonas_E_sp._S3_bc03__testmultiplegenomes.RAST.CDS.1252, Pseudomonas_E_sp._S3_bc03__testmultiplegenomes.RAST.CDS.1251, Pseudomonas_E_sp._S3_bc03__testmultiplegenomes.RAST.CDS.336, Pseudomonas_E_sp._S3_bc03__testmultiplegenomes.RAST.CDS.2418, Pseudomonas_E_sp._S3_bc03__testmultiplegenomes.RAST.CDS.4218, Pseudomonas_E_sp._S3_bc03__testmultiplegenomes.RAST.CDS.4069

Subsystem: Arginine and proline metabolism